# alpha-Linolenic acid metabolism - Pseudonocardia sp. HH130629-09
KEGG pathway pseh00592
Organism: Pseudonocardia sp. HH130629-09 (Prokaryotes > Bacteria > Actinomycetota > Pseudonocardia)
The steps and any description are KEGG's general ones. This genome's genes are matched to them by orthology.
Class: Metabolism > Lipid metabolism

Reactions
- OPC8-CoA => trans-2-Enoyl-OPC8-CoA. OPC8-CoA + FAD <=> trans-2-Enoyl-OPC8-CoA + FADH2 (R07888, EC 1.3.3.6). Catalysed by acyl-CoA oxidase: XF36_25955.
- 3-Oxo-OPC8-CoA => OPC6-CoA. OPC6-CoA + Acetyl-CoA <=> CoA + 3-Oxo-OPC8-CoA (R07891, EC 2.3.1.16). Catalysed by acetyl-CoA acyltransferase: XF36_12265, XF36_03875, XF36_18330.
- OPC6-CoA => trans-2-Enoyl-OPC6-CoA. OPC6-CoA + FAD <=> trans-2-Enoyl-OPC6-CoA + FADH2 (R07892, EC 1.3.3.6). Catalysed by acyl-CoA oxidase: XF36_25955.
- 3-Oxo-OPC6-CoA => OPC4-CoA. OPC4-CoA + Acetyl-CoA <=> CoA + 3-Oxo-OPC6-CoA (R07895, EC 2.3.1.16). Catalysed by acetyl-CoA acyltransferase: XF36_12265, XF36_03875, XF36_18330.
- OPC4-CoA => trans-2-Enoyl-OPC4-CoA. OPC4-CoA + FAD <=> trans-2-Enoyl-OPC4-CoA + FADH2 (R07896, EC 1.3.3.6). Catalysed by acyl-CoA oxidase: XF36_25955.
- 3-Oxo-OPC4-CoA => (+)-7-Isojasmonic acid CoA. (+)-7-Isojasmonic acid CoA + Acetyl-CoA <=> CoA + 3-Oxo-OPC4-CoA (R07899, EC 2.3.1.16). Catalysed by acetyl-CoA acyltransferase: XF36_12265, XF36_03875, XF36_18330.
